One subsystem of Path2Models BMID000000142495, a genome-scale metabolic model of Bartonella australis (strain Aust/NH1): 1 reaction and 1 gene.
The model assigns no subsystems; reactions are grouped by the KEGG pathway of their KEGG reaction, so a group may be only a fragment of its pathway. Arrows are two-way because the pipeline did not curate directions.

1. delta2-isopentenyl-diphosphate:tRNA isopentenyltransferase, EC 2.5.1.75, 2.5.1.8
   Dimethylallyl diphosphate + polynucleotide <=> diphosphate(3-) + tRNA containing 6-isopentenyladenosine  (intracellular)
   Genes: BAnh1_08130

Subsystem: Zeatin biosynthesis